One subsystem of Escherichia coli (bioasp/precursor), a genome-scale metabolic model of Escherichia coli: 9 reactions.
The model file names no subsystems; reactions are grouped by the subsystem or pathway that their identifiers have in BiGG, VMH, KEGG or MetaCyc, so a group may be only a fragment of its pathway.

1. ATP phosphoribosyltransferase
   5-phospho-α-D-ribose 1-diphosphate + ATP => phosphoribosyl-ATP  (NA)

2. phosphoribosyl-ATP diphosphatase
   phosphoribosyl-ATP => 1-(5-phospho-D-ribosyl)-AMP  (NA)

3. phosphoribosyl-AMP cyclohydrolase
   1-(5-phospho-D-ribosyl)-AMP => 1-(5-phosphoribosyl)-5-[(5-phosphoribosylamino)methylideneamino]imidazole-4-carboxamide  (NA)

4. _1-(5-phosphoribosyl)-5-[(5-phosphoribosylamino)methylideneamino]imidazole-4-carboxamide isomerase
   1-(5-phosphoribosyl)-5-[(5-phosphoribosylamino)methylideneamino]imidazole-4-carboxamide => phosphoribulosylformimino-AICAR-P  (NA)

5. Imidazole-glycerol-3-phosphate synthase
   phosphoribulosylformimino-AICAR-P => aminoimidazole carboxamide ribonucleotide + D-erythro-imidazole-glycerol-phosphate  (NA)

6. imidazoleglycerol-phosphate dehydratase
   D-erythro-imidazole-glycerol-phosphate => imidazole acetol-phosphate  (NA)

7. histidinol-phosphatase
   L-histidinol-phosphate => histidinol  (NA)

8. Histidinol dehydrogenase
   histidinol => histidinal  (NA)

9. Histidinal dehydrogenase
   histidinal => L-histidine  (NA)

Subsystem: L-histidine biosynthesis